allOutput (diCenzo-GC/S_meliloti_pSymA_swapping), a genome-scale metabolic model of an organism or community that the file does not name: subsystems with one or two reactions
The model file names no subsystems; reactions are grouped by the subsystem or pathway that their identifiers have in BiGG, VMH, KEGG or MetaCyc, so a group may be only a fragment of its pathway.

(aminomethyl)phosphonate degradation
- H2O + PPi → 2 H+ + 2 Phosphate in the cytosol. Pyrophosphate phosphohydrolase (EC 3.6.1.1), encoded by smc03239 or (smc03239).
- H2O [cytosol] + PPi [cytosol] → H+ [extracellular space] + H+ [cytosol] + 2 Phosphate [cytosol]. pyrophosphate-energized proton pump (EC 3.6.1.1), encoded by smc01780 or smc01780.

Butanoate metabolism
- NAD + D-Malate → NADH + CO2 + Pyruvate in the cytosol. Malate NAD oxidoreductase decarboxylating (EC 1.1.1.83), encoded by Annotation_Ak83.CDS.8796 and Annotation_Ak83.CDS.8796.
- CoA + H+ + ATP + Acetoacetate → PPi + AMP + Acetoacetyl-CoA in the cytosol. Acetoacetate:CoA ligase (AMP-forming) (EC 6.2.1.16), encoded by ((smc00774) or ((smc00592 or smc02162 or smc00965 or smc00261))) or (((smc00774) or ((smc00592 or smc02162 or smc00965 or smc00261))) or ((Annotation_Ak83.CDS.7894) or ((Annotation_Ak83.CDS.10657 or Annotation_Ak83.CDS.9022) and unknown gene))).

Taurine and hypotaurine metabolism
- H+ + Phosphate + Acetyl-CoA ⇌ CoA + Acetylphosphate in the cytosol. Acetyl-CoA:orthophosphate acetyltransferase (EC 2.3.1.8), encoded by Annotation_Ak83.CDS.10217.
- H+ + ATP + Acetate ⇌ ADP + Acetylphosphate in the cytosol. ATP:acetate phosphotransferase (EC 2.7.2.1, 2.7.2.15), encoded by Annotation_Ak83.CDS.10333.

superoxide radicals degradation
- 2 O2- → H2O2 + O2 in the cytosol. Superoxide:superoxide oxidoreductase (EC 1.15.1.1), encoded by (smc00043 or smc02597) or ((smc00043 or smc02597)).

Phosphonate and phosphinate metabolism
- H2O + Fosfonet ⇌ Phosphate + Acetate in the cytosol. Phosphonoacetate phosphonohydrolase (EC 3.11.1.2), encoded by Annotation_Ak83.CDS.10211.
- Pyruvate + Ciliatine ⇌ L-Alanine + Phosphonoacetaldehyde in the cytosol. (2-Aminoethyl)phosphonate:pyruvate aminotransferase (EC 2.6.1.37), encoded by Annotation_Ak83.CDS.10212.

Carbon fixation pathways in prokaryotes
- FADH2 + Fumarate ⇌ FAD + Succinate in the cytosol. Succinate:(acceptor) oxidoreductase (EC 1.3.99.1), encoded by (smc02466 and smc02465 and smc02464 and smc02463) or ((smc02466 and smc02465 and smc02464 and smc02463)).

superpathway of chorismate metabolism
- H2O + GTP → H+ + Formate + 7,8-Dihydroneopterin 3'-triphosphate in the cytosol. GTP 7,8-8,9-dihydrolase (EC 3.5.4.16), encoded by smc01005 or (smc01005).
- H+ + 1-4-Dihydroxy-2-naphthoate + Farnesylfarnesylgeraniol → PPi + CO2 + 2-Demethylmenaquinol 8 in the cytosol. 1,4-dihydroxy-2-naphthoate octaprenyltransferase (EC 2.5.1.74), encoded by unknown gene.

Cyanoamino acid metabolism
- H2O + Formamide ⇌ NH3 + Formate in the cytosol. Formamide amidohydrolase (EC 3.5.1.49), encoded by smc04290 or smc04290.
- L-Glutamate + L-3-Cyanoalanine ⇌ H2O + gamma-Glutamyl-beta-cyanoalanine in the cytosol. (5-Glutamyl)-peptide:amino-acid 5-glutamyltransferase (EC 2.3.2.2), encoded by Annotation_Ak83.CDS.9723.

Tryptophan metabolism
- H+ + L-Tryptophan → CO2 + Tryptamine in the cytosol. L-Tryptophan decarboxy-lyase (EC 4.1.1.105, 4.1.1.28), encoded by Annotation_Ak83.CDS.9964.
- H2O + Indole-3-acetamide → NH3 + Indoleacetate in the cytosol. Indole-3-acetamide amidohydrolase (EC 3.5.1.4), encoded by Annotation_Ak83.CDS.8524.

Dioxin degradation
- NADH + 2 H+ + O2 + SALC → NAD + H2O + CO2 + Catechol in the cytosol. salicylate,NADH:oxygen oxidoreductase (1-hydroxylating, (EC 1.14.13.1), encoded by smc02116 or (smc02116).

pentose phosphate pathway (oxidative branch) I
- NADP + D-glucose-6-phosphate ⇌ NADPH + H+ + 6-phospho-D-glucono-1-5-lactone in the cytosol. D-Glucose-6-phosphate:NADP+ 1-oxoreductase (EC 1.1.1.363, 1.1.1.49), encoded by smc03070 or (smc03070).

trehalose biosynthesis I
- UDP-glucose + D-glucose-6-phosphate ⇌ UDP + Trehalose 6-phosphate in the cytosol. UDPglucose:D-glucose-6-phosphate 1-alpha-D-glucosyltransferase (EC 2.4.1.15), encoded by Annotation_Ak83.CDS.7942.

choline-O-sulfate degradation
- H2O + Choline sulfate → H+ + Sulfate + Choline in the cytosol. Choline sulfate sulfohydrolase (EC 3.1.6.6), encoded by smc00127 or (smc00127).

Synthesis and degradation of ketone bodies
- HMG-CoA ⇌ Acetyl-CoA + Acetoacetate in the cytosol. (S)-3-Hydroxy-3-methylglutaryl-CoA acetoacetate-lyase (EC 4.1.3.4), encoded by Annotation_Ak83.CDS.10476.
- NAD + (R)-3-Hydroxybutanoate ⇌ NADH + H+ + Acetoacetate in the cytosol. 3 Hydroxybutanoate NAD oxidoreductase (EC 1.1.1.30), encoded by Annotation_Ak83.CDS.10061.

superpathway of (Kdo)2-lipid A biosynthesis
- D-Arabinose5-phosphate ⇌ D-Ribulose5-phosphate in the cytosol. D-Arabinose-5-phosphate ketol-isomerase (EC 5.3.1.13), encoded by (smc02268) or ((smc02268)).

succinoglycan biosynthesis
- UDP-galactose + Undecaprenylphosphate ⇌ UMP + alpha-D-Galactosyl-diphosphoundecaprenol in the cytosol. UDP galactose:undecaprenyl-phosphate galactose phosphotransferase (EC 2.7.8.6), encoded by Annotation_Ak83.CDS.10123.

superpathway of trimethylamine degradation
- ATP + L-Glutamate + Methanamine ⇌ H+ + Phosphate + ADP + N5-Methyl-L-glutamine in the cytosol. L-Glutamate:methylamine ligase (ADP-forming) (EC 6.3.4.12), encoded by smc02613 or smc02613.

L-lysine biosynthesis I
- Pyruvate + L-Aspartate4-semialdehyde → 2 H2O + H+ + Dihydrodipicolinate in the cytosol. L-Aspartate-4-semialdehyde hydro-lyase (adding pyruvate and (EC 4.2.1.52), encoded by (smc02404 or Annotation_Ak83.CDS.9508 or Annotation_Ak83.CDS.9875 or smc03259) or (smc02404).

Tropane, piperidine and pyridine alkaloid biosynthesis
- 2-Aminoadipate 6-semialdehyde → H2O + H+ + delta1-Piperideine-6-L-carboxylate in the cytosol. 2-Aminoadipate 6-semialdehyde (EC 1.4.1.18), spontaneous (no gene).

L-valine degradation I
- FADH2 + Methacrylyl-CoA → FAD + Isobutyryl-CoA in the cytosol. 2-Methylpropanoyl-CoA:(acceptor) 2,3-oxidoreductase (EC 1.3.8.-), encoded by Annotation_Ak83.CDS.9768.

Aminobenzoate degradation
- H2O + 4-Nitrophenyl phosphate → H+ + Phosphate + PNP in the cytosol. 4-Nitrophenyl phosphate phosphohydrolase (EC 3.1.3.1, 3.1.3.2, 3.1.3.41), encoded by (smc01907 or smc03108) or ((smc01907 or smc03108) or (Annotation_Ak83.CDS.3314 or Annotation_Ak83.CDS.9886 or Annotation_Ak83.CDS.10567 or Annotation_Ak83.CDS.10587 or Annotation_Ak83.CDS.10566)).

Biosynthesis of siderophore group nonribosomal peptides
- H2O + Isochorismate → Pyruvate + 2,3-Dihydroxy-2,3-dihydrobenzoate in the cytosol. Isochorismate pyruvate-hydrolase (EC 3.3.2.1), encoded by Annotation_Ak83.CDS.8716.

Selenocompound metabolism
- H2O + ATP + Selenide ⇌ 2 H+ + Phosphate + AMP + Selenophosphate in the cytosol. ATP:selenide, water phosphotransferase (EC 2.7.9.3), encoded by Annotation_Ak83.CDS.8058.

aminopropanol phosphate biosynthesis II
- H+ + L-2-Amino-acetoacetate → CO2 + Aminoacetone in the cytosol. L-2-amino-3-oxobutanoate decarboxylation (spontaneous), spontaneous (no gene).

catechol degradation to beta-ketoadipate
- Muconolactone ⇌ H+ + cis,cis-Muconate in the cytosol. 2,5-Dihydro-5-oxofuran-2-acetate lyase (decyclizing) (EC 5.5.1.1), encoded by smc00459 or smc00459.

Polycyclic aromatic hydrocarbon degradation
- NADH + 2 H+ + O2 + 1-Hydroxy-2-naphthoate → NAD + H2O + CO2 + 1,2-Naphthalenediol in the cytosol. rxn03906 (EC 1.14.13.1, 1.14.13.135), encoded by smc02116 or (smc02116).

Butirosin and neomycin biosynthesis
- NADH + H+ + FMN → NAD + FMNH2 in the cytosol. FMNH2:NAD+ oxidoreductase (EC 1.5.1.-, 1.5.1.29, 1.5.1.39), encoded by Annotation_Ak83.CDS.9736.
- NADPH + H+ + FMN → NADP + FMNH2 in the cytosol. FMNH2:NADP+ oxidoreductase (EC 1.5.1.-, 1.5.1.29, 1.5.1.38), encoded by Annotation_Ak83.CDS.9736.

molybdenum cofactor biosynthesis
- Molybdate [extracellular space] + H2O [cytosol] + ATP [cytosol] → H+ [cytosol] + Phosphate [cytosol] + ADP [cytosol] + Molybdate [cytosol]. Molybdate ABC transport (EC 3.6.3.29, 3.A.1.8.-), encoded by (smc03196 and smc03197 and smc03198) or (smc03196 and smc03197 and smc03198).

long-chain fatty acid activation
- CoA + H+ + ATP + Myristic acid → PPi + AMP + Myristoyl-CoA in the cytosol. fatty-acid--CoA ligase (tetradecanoate) (EC 6.2.1.3), encoded by (smc00592 or smc02162 or smc00965 or smc00261) or ((smc00592 or smc02162 or smc00965 or smc00261) or (Annotation_Ak83.CDS.10657 or Annotation_Ak83.CDS.9022)).
- CoA + H+ + ATP + ocdca → PPi + AMP + strcoa in the cytosol. fatty-acid--CoA ligase (octadecanoate) (EC 6.2.1.3), encoded by (smc00592 or smc02162 or smc00965 or smc00261) or ((smc00592 or smc02162 or smc00965 or smc00261) or (Annotation_Ak83.CDS.10657 or Annotation_Ak83.CDS.9022)).

superpathway of histidine, purine, and pyrimidine biosynthesis
- Ubiquinone-8 + S-Dihydroorotate → Orotate + Ubiquinol-8 in the cytosol. dihydoorotic acid dehydrogenase (quinone8) (EC 1.3.3.1, 1.3.5.2), encoded by smc02245 or (smc02245).

superpathway of fatty acid biosynthesis II (plant)
- NADH + H+ + (2E)-Hexadecenoyl-[acp] → NAD + Palmitoyl-ACP in the cytosol. enoyl-[acyl-carrier-protein] reductase (NADH) (n-C16:0) (EC 1.3.1.9), encoded by (smc00005 and smc00326) or (smc00005 and smc00326).
- H2O + Palmitoyl-ACP → H+ + Palmitate + ACP in the cytosol. fatty-acyl-ACP hydrolase (EC 3.1.2.14), encoded by smc02273 or smc02273.

glycerol-3-phosphate to cytochrome bo oxidase electron transfer
- Ubiquinone-8 + Glycerol-3-phosphate → Glycerone-phosphate + Ubiquinol-8 in the cytosol. glycerol-3-phosphate dehydrogenase (ubiquinone-8) (EC 1.1.5.3, 1.1.99.5), encoded by smc02520 or (smc02520).
- Glycerol-3-phosphate + 2-Demethylmenaquinone 8 → Glycerone-phosphate + 2-Demethylmenaquinol 8 in the cytosol. glycerol-3-phosphate dehydrogenase (demethylmenaquinone-8) (EC 1.1.5.3, 1.1.99.5), encoded by smc02520 or (smc02520).

Lipid A-core biosynthesis (E. coli K-12)
- ADP-L-glycero-D-manno-heptose + kdo2-lipid a → ADP + heptosyl-kdo2-lipidA in the cytosol. heptosyltransferase I (LPS core synthesis) (EC 2.4.-.-), encoded by unknown gene.
- ADP-L-glycero-D-manno-heptose + heptosyl-kdo2-lipidA → ADP + heptosyl-heptosyl-kdo2-lipidA in the cytosol. heptosyltransferase II (LPS core synthesis) (EC 2.-.-.-), encoded by unknown gene.

aerobic respiration I (cytochrome c)
- NADH + Ubiquinone-8 + H+ → NAD + Ubiquinol-8 in the cytosol. NADH dehydrogenase (ubiquinone-8 ) (EC 1.6.5.2, 1.6.5.3, 1.6.5.9), encoded by (smc04452 or Annotation_Ak83.CDS.10042) or ((smc04452)).

ATP biosynthesis
- 4 H+ [extracellular space] + Phosphate [cytosol] + ADP [cytosol] ⇌ H2O [cytosol] + 3 H+ [cytosol] + ATP [cytosol]. ATP synthase (four protons for one ATP) (EC 3.6.3.14, 7.1.2.2), encoded by (smc00870 and smc02498 and (smc00868 or smc00869) and smc00872 and smc02501 and smc02500 and smc02499 and smc00871 and smc02502) or ((smc00870 and smc02498 and (smc00868 or smc00869) and smc00872 and smc02501 and smc02500 and smc02499 and smc00871 and smc02502)).

superpathway of phospholipid biosynthesis I (bacteria)
- Glycerol-3-phosphate + strcoa → CoA + 1-octadecanoyl-sn-glycerol 3-phosphate in the cytosol. stearoyl-glycerol-3-phosphate O-acyltransferase (EC 2.3.1.15), encoded by (smc01362 and smc01784) or ((smc01362 and smc01784)).